One subsystem of Mada106 (Talon-Jost/SynCom), a genome-scale metabolic model of an organism or community that the file does not name: 21 reactions and 10 genes.

- Pyruvate + NAD + CoA -> CO2 + NADH + Acetyl-CoA in the cytosol. pyruvate:NAD+ 2-oxidoreductase (CoA-acetylating) (EC 1.2.4.1), encoded by gnl_DSMZ_unitig_0_quiver_consensus_2817601_2816621 or gnl_DSMZ_unitig_0_quiver_consensus_1308890_1307505 or gnl_DSMZ_unitig_0_quiver_consensus_1313710_1312358 or gnl_DSMZ_unitig_0_quiver_consensus_2073599_2072214 or gnl_DSMZ_unitig_0_quiver_consensus_2342887_2341502.
- NAD + Glycine + Tetrahydrofolate -> CO2 + NH3 + NADH + 5-10-Methylenetetrahydrofolate in the cytosol. glycine synthase (EC 1.4.4.2), encoded by gnl_DSMZ_unitig_0_quiver_consensus_1539071_1541938 or gnl_DSMZ_unitig_0_quiver_consensus_1313710_1312358 or gnl_DSMZ_unitig_0_quiver_consensus_1315846_1316910 or gnl_DSMZ_unitig_0_quiver_consensus_2073599_2072214 or gnl_DSMZ_unitig_0_quiver_consensus_2342887_2341502.
- NAD + Dihydrolipoamide <-> H+ + NADH + Lipoamide in the cytosol. Dihydrolipoamide:NAD+ oxidoreductase (EC 1.8.1.4, 1.6.4.3), encoded by gnl_DSMZ_unitig_0_quiver_consensus_1313710_1312358 or gnl_DSMZ_unitig_0_quiver_consensus_2073599_2072214 or gnl_DSMZ_unitig_0_quiver_consensus_2342887_2341502.
- H+ + 3-Methyl-2-oxobutanoate + Lipoamide -> CO2 + S-(2-Methylpropionyl)-dihydrolipoamide in the cytosol. 3-methyl-2-oxobutanoate:[dihydrolipoyllysine-residue (2-methylpropanoyl)transferase] lipoyllysine 2-oxidoreductase (decarboxylating, acceptor-2-methylpropanoylating) (EC 1.2.4.4, 1.2.4.3), encoded by gnl_DSMZ_unitig_0_quiver_consensus_2817601_2816621 and gnl_DSMZ_unitig_0_quiver_consensus_2818707_2817637.
- Isobutyryl-CoA + Dihydrolipoamide <-> CoA + S-(2-Methylpropionyl)-dihydrolipoamide in the cytosol. 2-methylpropanoyl-CoA:enzyme N6-(dihydrolipoyl)lysine S-(2-methylpropanoyl)transferase (EC 2.3.1.168), encoded by gnl_DSMZ_unitig_0_quiver_consensus_1308890_1307508.
- Lipoamide + 2-Methyl-1-hydroxypropyl-TPP <-> TPP + S-(2-Methylpropionyl)-dihydrolipoamide in the cytosol. rxn07431 (EC 1.2.4.4, 1.2.4.3), encoded by gnl_DSMZ_unitig_0_quiver_consensus_2817601_2816621 and gnl_DSMZ_unitig_0_quiver_consensus_2818707_2817637.
- H+ + TPP + 3-Methyl-2-oxobutanoate -> CO2 + 2-Methyl-1-hydroxypropyl-TPP in the cytosol. rxn07430 (EC 1.2.4.4, 1.2.4.3), encoded by gnl_DSMZ_unitig_0_quiver_consensus_2817601_2816621 and gnl_DSMZ_unitig_0_quiver_consensus_2818707_2817637.
- H+ + TPP + 4MOP -> CO2 + 3-Methyl-1-hydroxybutyl-TPP in the cytosol. rxn07432 (EC 1.2.4.4, 1.2.4.3), encoded by gnl_DSMZ_unitig_0_quiver_consensus_2817601_2816621 and gnl_DSMZ_unitig_0_quiver_consensus_2818707_2817637.
- Lipoamide + 3-Methyl-1-hydroxybutyl-TPP <-> TPP + S-(3-Methylbutanoyl)-dihydrolipoamide-E in the cytosol. rxn07433 (EC 1.2.4.4, 1.2.4.3), encoded by gnl_DSMZ_unitig_0_quiver_consensus_2817601_2816621 and gnl_DSMZ_unitig_0_quiver_consensus_2818707_2817637.
- H+ + TPP + 3MOP -> CO2 + 2-Methyl-1-hydroxybutyl-TPP in the cytosol. rxn07434 (EC 1.2.4.4, 1.2.4.3), encoded by gnl_DSMZ_unitig_0_quiver_consensus_2817601_2816621 and gnl_DSMZ_unitig_0_quiver_consensus_2818707_2817637.
- Lipoamide + 2-Methyl-1-hydroxybutyl-TPP <-> TPP + S-(2-Methylbutanoyl)-dihydrolipoamide-E in the cytosol. rxn07435 (EC 1.2.4.4, 1.2.4.3), encoded by gnl_DSMZ_unitig_0_quiver_consensus_2817601_2816621 and gnl_DSMZ_unitig_0_quiver_consensus_2818707_2817637.
- Dihydrolipoamide + 2-Methylbutyryl-CoA <-> CoA + S-(2-Methylbutanoyl)-dihydrolipoamide-E in the cytosol. (S)-2-methylbutanoyl-CoA:enzyme N6-(dihydrolipoyl)lysine S-(2-methylbutanoyl)transferase (EC 2.3.1.168), encoded by gnl_DSMZ_unitig_0_quiver_consensus_1308890_1307508.
- Isovaleryl-CoA + Dihydrolipoamide <-> CoA + S-(3-Methylbutanoyl)-dihydrolipoamide-E in the cytosol. 3-methylbutanoyl-CoA:enzyme N6-(dihydrolipoyl)lysine S-(3-methylbutanoyl)transferase (EC 2.3.1.168), encoded by gnl_DSMZ_unitig_0_quiver_consensus_1308890_1307508.
- H+ + 4MOP + Lipoamide -> CO2 + S-(3-Methylbutanoyl)-dihydrolipoamide-E in the cytosol. 4-methyl-2-oxopentanoate:[dihydrolipoyllysine-residue (2-methylpropanoyl)transferase] lipoyllysine 2-oxidoreductase (decarboxylating, acceptor-2-methylpropanoylating) (EC 1.2.4.4, 1.2.4.3), encoded by gnl_DSMZ_unitig_0_quiver_consensus_2817601_2816621 and gnl_DSMZ_unitig_0_quiver_consensus_2818707_2817637.
- H+ + Lipoamide + 3MOP -> CO2 + S-(2-Methylbutanoyl)-dihydrolipoamide-E in the cytosol. (S)-3-Methyl-2-oxopentanoate:[dihydrolipoyllysine-residue (2-methylpropanoyl)transferase] lipoyllysine 2-oxidoreductase (decarboxylating, acceptor-2-methylpropanoylating) (EC 1.2.4.4, 1.2.4.3), encoded by gnl_DSMZ_unitig_0_quiver_consensus_2817601_2816621 and gnl_DSMZ_unitig_0_quiver_consensus_2818707_2817637.
- H+ + NAD + CoA + 2-Oxoadipate -> CO2 + NADH + Glutaryl-CoA in the cytosol. 2-oxoadipate dehydrogenase complex (EC 1.2.4.2), encoded by gnl_DSMZ_unitig_0_quiver_consensus_804937_802310 or gnl_DSMZ_unitig_0_quiver_consensus_1313710_1312358 or gnl_DSMZ_unitig_0_quiver_consensus_2073599_2072214 or gnl_DSMZ_unitig_0_quiver_consensus_2342887_2341502.
- Dihydrolipoamide + 2-Methylbutyryl-CoA <-> CoA + S-(2-Methylbutanoyl)-dihydrolipoamide in the cytosol. branched chain alpha-keto acid dehydrogenase E2 subunit (din3) (EC 2.3.1.168), encoded by gnl_DSMZ_unitig_0_quiver_consensus_1308890_1307508.
- Isovaleryl-CoA + Dihydrolipoamide <-> CoA + S-(3-Methylbutanoyl)-dihydrolipoamide in the cytosol. branched chain alpha-keto acid dehydrogenase E2 subunit (din3) (EC 2.3.1.168), encoded by gnl_DSMZ_unitig_0_quiver_consensus_1308890_1307508.
- NAD + Dihydrolipolprotein <-> H+ + NADH + Lipoylprotein in the cytosol. dihydrolipoylprotein:NAD+ oxidoreductase (EC 1.8.1.4, 1.6.4.3), encoded by gnl_DSMZ_unitig_0_quiver_consensus_1313710_1312358 or gnl_DSMZ_unitig_0_quiver_consensus_2073599_2072214 or gnl_DSMZ_unitig_0_quiver_consensus_2342887_2341502.
- NAD + 2-Oxoglutarate + CoA -> CO2 + NADH + Succinyl-CoA in the cytosol. 2-Oxoglutarate dehydrogenase complex (EC 1.2.4.2), encoded by gnl_DSMZ_unitig_0_quiver_consensus_804937_802310 or gnl_DSMZ_unitig_0_quiver_consensus_1313710_1312358 or gnl_DSMZ_unitig_0_quiver_consensus_2073599_2072214 or gnl_DSMZ_unitig_0_quiver_consensus_2342887_2341502.
- NAD + Dihydrolipoamide-E <-> H+ + NADH + Enzyme N6-(lipoyl)lysine in the cytosol. enzyme N6-(dihydrolipoyl)lysine:NAD+ oxidoreductase (EC 1.8.1.4, 1.6.4.3), encoded by gnl_DSMZ_unitig_0_quiver_consensus_1313710_1312358 or gnl_DSMZ_unitig_0_quiver_consensus_2073599_2072214 or gnl_DSMZ_unitig_0_quiver_consensus_2342887_2341502.

Subsystem: 2-oxoisovalerate decarboxylation to isobutanoyl-CoA